One subsystem of AGORA2 Staphylococcus epidermidis NIHLM001, a genome-scale metabolic model of Staphylococcus epidermidis NIHLM001, version 2.01: 9 reactions and 14 genes.

- 2-Hydroxybutyrate + NAD+ <=> 2-Oxobutanoate + H+ + NADH in the cytosol. 2-Hydroxybutyrate:NAD+ Oxidoreductase (EC 1.1.1.27), encoded by WP_002503222.1 or HMPREF9975_RS09385.
- 2-Oxobutanoate + CoA => Formate + Propanoyl-CoA in the cytosol. 2-Oxobutanoate formate lyase (EC 2.3.1.54), encoded by HMPREF9975_RS05840.
- phosphate + Propanoyl-CoA => CoA + Propanoyl phosphate in the cytosol. Phosphate acetyltransferase (EC 2.3.1.8), encoded by pta [WP_001832032.1] or HMPREF9975_RS11270.
- ADP + Propanoyl phosphate <=> ATP + Propionate in the cytosol. Propionate kinase (EC 2.7.2.1), encoded by HMPREF9975_RS04340 or EQW00_RS05755 [WP_001830869.1].
- (S)-methylmalonyl-CoA(5-) + Pyruvate <=> Oxaloacetate + Propanoyl-CoA in the cytosol. S 2 Methyl 3 oxopropanoyl CoA pyruvate carboxyltransferase, encoded by HMPREF9975_RS06845 or WP_002503422.1.
- Malonyl-CoA + Pyruvate <=> Acetyl-CoA + Oxaloacetate in the cytosol. Malonyl CoA pyruvate carboxytransferase, encoded by HMPREF9975_RS06845 or WP_002503422.1.
- Acetoacetate + ATP + CoA => Acetoacetyl-CoA + AMP + Diphosphate in the cytosol. Acetoacetyl Coenzyme A:Acetate Coa-Transferase (EC 6.2.1.16), encoded by unknown gene and HMPREF9975_RS05985.
- ATP + H+ + Isobutyrate, 2-Methylpropanoate <=> 2-Methylpropanoyl phosphate + ADP in the cytosol. ATP:branched-chain-fatty-acid 1-phosphotransferase, encoded by WP_002439622.1 or WP_002503317.1.
- CoA + 3-oxopropanoate + NADP+ <=> H+ + Malonyl-CoA + NADPH in the cytosol. 3-Oxopropanoate:NADP+ oxidoreductase (decarboxylating, CoA-acetylating), encoded by WP_002439689.1 or HMPREF9975_RS08165.

Subsystem: Propanoate metabolism